AGORA2 Enterococcus faecium E1552: Tyrosine metabolism
Organism: Enterococcus faecium E1552
5 reactions and 8 genes.

1. 3-Hydroxy-L-Tyrosine Carboxy-Lyase, EC 4.1.1.28
   L-dopa + H+ => CO2 + Dopamine  (cytosol)
   Genes: 1138895.3.1287.peg or 1138895.3.1354.peg

2. prephenate dehydrogenase, EC 1.3.1.12
   NAD+ + Prephenate => 3-(4-hydroxyphenyl)pyruvate + CO2 + NADH  (cytosol)
   Genes: 1138895.3.667_15.peg

3. Tyrosine Transaminase, EC 2.6.1.1, 2.6.1.5, 2.6.1.57, 2.6.1.9
   2-Oxoglutarate + L-tyrosine <=> 3-(4-hydroxyphenyl)pyruvate + L-glutamate  (cytosol)
   Genes: 1138895.3.1890_21.peg or 1138895.3.287_21.peg or 1138895.3.434_21.peg or 1138895.3.81_21.peg

4. PrephenateNADP+ oxidoreductase(decarboxylating), EC 1.3.1.13
   NADP+ + Prephenate => 3-(4-hydroxyphenyl)pyruvate + CO2 + NADPH  (cytosol)
   Genes: OI3_RS08860

5. L-Tyrosine Carboxy-Lyase, EC 4.1.1.25, 4.1.1.28
   H+ + L-tyrosine => CO2 + Tyramine  (cytosol)
   Genes: 1138895.3.1287.peg or 1138895.3.1354.peg